One subsystem of AGORA2 Bacillus amyloliquefaciens Y2, a genome-scale metabolic model of Bacillus amyloliquefaciens Y2, version 2.01: 23 reactions and 24 genes.

1. aspartate kinase, irreversible
   L-aspartate + ATP => 4-Phospho-L-aspartate + ADP  (cytosol)
   Genes: MUS_RS08595 or MUS_RS14470 or MUS_RS01945

2. aspartate-semialdehyde dehydrogenase, EC 1.2.1.11
   L-Aspartate 4-semialdehyde + NADP+ + phosphate <=> 4-Phospho-L-aspartate + H+ + NADPH  (cytosol)
   Genes: MUS_RS08590

3. betaine-aldehyde dehydrogenase, EC 1.2.1.8
   betaine aldehyde + H2O + NAD+ => glycine betaine + 2 H+ + NADH  (cytosol)
   Genes: MUS_RS15780

4. betaine-aldehyde dehydrogenase, EC 1.2.1.8
   betaine aldehyde + H2O + NADP+ => glycine betaine + 2 H+ + NADPH  (cytosol)
   Genes: MUS_RS15780

5. homoserine dehydrogenase (NADH), EC 1.1.1.3
   L-homoserine + NAD+ <=> L-Aspartate 4-semialdehyde + H+ + NADH  (cytosol)
   Genes: MUS_RS16410

6. homoserine dehydrogenase (NADPH), EC 1.1.1.3
   L-homoserine + NADP+ <=> L-Aspartate 4-semialdehyde + H+ + NADPH  (cytosol)
   Genes: MUS_RS16410

7. homoserine kinase, EC 2.7.1.39
   ATP + L-homoserine => ADP + H+ + O-phosphonato-L-homoserine(2-)  (cytosol)
   Genes: MUS_RS03415 or MUS_RS16400

8. Threonine Synthase, EC 4.2.3.1
   H2O + O-phosphonato-L-homoserine(2-) => phosphate + L-threonine  (cytosol)
   Genes: MUS_RS16405

9. L-threonine dehydrogenase, EC 1.1.1.103
   NAD+ + L-threonine => L-2-amino-3-oxobutanoic acid + H+ + NADH  (cytosol)
   Genes: MUS_RS08710

10. glycine C-acetyltransferase, EC 2.3.1.29
   Acetyl-CoA + Glycine <=> L-2-amino-3-oxobutanoic acid + CoA  (cytosol)
   Genes: MUS_RS08715

11. L-Threonine Deaminase, EC 4.3.1.19
   L-threonine => 2-Oxobutanoate + Ammonium  (cytosol)
   Genes: MUS_RS11130

12. 3-Phospho-D-glycerateNAD+ 2-oxidoreductase, EC 1.1.1.95
   3-Phospho-D-glycerate + NAD+ <=> 3-phosphonatooxypyruvate(3-) + H+ + NADH  (cytosol)
   Genes: MUS_RS12010

13. Phosphoserine Transaminase, EC 2.6.1.52
   3-phosphonatooxypyruvate(3-) + L-glutamate => 2-Oxoglutarate + O-Phospho-L-serine  (cytosol)
   Genes: MUS_RS05070

14. Phosphoserine Phosphatase (L-Serine), EC 3.1.3.3
   H2O + O-Phospho-L-serine => phosphate + L-serine  (cytosol)
   Genes: MUS_RS02445

15. glycine hydroxymethyltransferase
   L-serine + 5,6,7,8-Tetrahydrofolate => Glycine + H2O + 5,10-Methylenetetrahydrofolate  (cytosol)
   Genes: MUS_RS18775

16. glycine-cleavage complex, EC 1.4.4.2
   Glycine + H+ + Lipoylprotein => S-Aminomethyldihydrolipoylprotein + CO2  (cytosol)
   Genes: MUS_RS12840 or MUS_RS12845

17. glycine cleavage complex, EC 2.1.2.10
   S-Aminomethyldihydrolipoylprotein + 5,6,7,8-Tetrahydrofolate => Dihydrolipolprotein + 5,10-Methylenetetrahydrofolate + Ammonium  (cytosol)
   Genes: MUS_RS16675 and MUS_RS12850

18. glycine-cleavage complex, EC 1.8.1.4
   Dihydrolipolprotein + NAD+ => H+ + Lipoylprotein + NADH  (cytosol)
   Genes: (MUS_RS16675 and unknown gene) or (MUS_RS12845 and MUS_RS12840 and MUS_RS16675)

19. serine-pyruvate aminotransferase, EC 2.6.1.51
   Pyruvate + L-serine <=> L-alanine + 3-hydroxypyruvate  (cytosol)
   Genes: MUS_RS16505 and MUS_RS16505

20. glycerate dehydrogenase, EC 1.1.1.29
   H+ + 3-hydroxypyruvate + NADH <=> D-glycerate + NAD+  (cytosol)
   Genes: MUS_RS10635 or MUS_RS17660

21. Glycerate dehydrogenase (NADP), EC 1.1.1.79, 1.1.1.81
   H+ + 3-hydroxypyruvate + NADPH <=> D-glycerate + NADP+  (cytosol)
   Genes: MUS_RS17660 or MUS_RS10635

22. phosphoserine phosphatase (d_Serine), EC 3.1.3.3
   H2O + D-O-Phosphoserine => phosphate + D-serine  (cytosol)
   Genes: MUS_RS02445

23. d_Serine deaminase, EC 4.3.1.18
   D-serine => Ammonium + Pyruvate  (cytosol)
   Genes: MUS_RS12350

Genes: MUS_RS08590, MUS_RS08595, MUS_RS14470, MUS_RS01945, MUS_RS15780, MUS_RS12840, MUS_RS12845, MUS_RS16675, MUS_RS12850, MUS_RS18775, MUS_RS08715, MUS_RS10635, MUS_RS17660, MUS_RS16410, MUS_RS03415, MUS_RS16400, MUS_RS12010, MUS_RS05070, MUS_RS02445, MUS_RS12350, MUS_RS16505, MUS_RS08710, MUS_RS11130, MUS_RS16405

Subsystem: Glycine, serine, alanine, and threonine metabolism